938288.17 (emmamglass/ProbioticsAndWomensHealth), a genome-scale metabolic model of Fenollaria massiliensis: subsystems with one or two reactions
The model file names no subsystems; reactions are grouped by the subsystem or pathway that their identifiers have in BiGG, VMH, KEGG or MetaCyc, so a group may be only a fragment of its pathway.
Gene identifiers with a prefix, such as daer:H9K75_07770, appear to be sequence matches in KEGG and can belong to other species.

benzoyl-CoA degradation I (aerobic)
- O2 + Benzoyl-CoA + NADPH + H+ → 2,3-Dihydro-2,3-dihydroxybenzoyl-CoA + H2O + NADP in the cytosol. Benzoyl-Coa,Nadph:Oxygen Oxidoreductase (2,3-Hydroxylating) (EC 1.14.12.21, 1.14.13.208), encoded by daer:H9K75_07770.

Lipopolysaccharide biosynthesis
- kdo2-lipid a + ACP ⇌ Lauroyl-KDO2-lipid IV(A) + Myristoyl-ACP in the cytosol. Endotoxin Synthesis (myristoyl transferase) (EC 2.3.1.-), encoded by btrh:F543_17070.
- UDP-2,3-bis(3-hydroxytetradecanoyl)glucosamine + Lipid X ⇌ Lipid A disaccharide + UDP in the cytosol. Udp-2,3-Bis(3-Hydroxytetradecanoyl)Glucosamine:2,3-Bis-(3-Hydroxytetradecanoyl)-Alpha-D-Glucosaminyl-1-Phosphate 2,3-Bis(3-Hydroxytetradecanoyl)-Glucosaminyltransferase (EC 2.4.1.182), encoded by bacc:BRDCF_p905.

pyruvate fermentation to acetate and lactate I
- Pyruvate + NAD + CoA ⇌ NADH + CO2 + Acetyl-CoA in the cytosol. Pyruvate Dehydrogenase (EC 1.2.1.-, 1.2.1.M10, 1.2.4.1), encoded by dor:Desor_4331 or pbq:C3V37_01955.

Lysine degradation
- L-Lysine + H+ → Cadaverine + CO2 in the cytosol. Lysine Decarboxylase (EC 4.1.1.18), encoded by pbq:C3V37_06565.

superpathway of seleno-compound metabolism
- Selenide + O-Acetyl-L-serine ⇌ Selenocysteine + Acetate in the cytosol. O3-Acetyl-L-serine acetate-lyase (adding hydrogen sulfide) (EC 2.5.1.47), encoded by csr:Cspa_c17650.

Carbon fixation in photosynthetic organisms
- D-fructose-6-phosphate + Glyceraldehyde3-phosphate ⇌ D-Xylulose5-phosphate + D-Erythrose4-phosphate in the cytosol. Transketolase, Putative (EC 2.2.1.1), encoded by pbq:C3V37_00705.
- D-Erythrose4-phosphate + Glycerone-phosphate ⇌ Sedoheptulose 1,7-bisphosphate in the cytosol. Sedoheptulose 1,7-Bisphosphate D-Glyceraldehyde-3-Phosphate-Lyase (EC 4.1.2.-, 4.1.2.13), encoded by pbq:C3V37_07195.

Biosynthesis of ansamycins
- Aminofructose 6-phosphate + ribose-5-phosphate ⇌ Iminoerythrose 4-phosphate + Sedoheptulose7-phosphate in the cytosol. 1-deoxy-1-imino-D-erythrose 4-phosphate synthase (EC 2.2.1.1), encoded by pbq:C3V37_00705.

Styrene degradation
- Acrylamide + H2O → Acrylate + NH3 in the cytosol. Acrylamidase (EC 3.5.1.4), encoded by paea:R70723_07540 or lagg:B0E33_10030 or paef:R50345_07360 or vei:Veis_0353.

Aminobenzoate degradation
- Benzamide + H2O → Benzoate + NH3 in the cytosol. Acylamide aminohydrolase (EC 3.5.1.4), encoded by paea:R70723_07540 or lagg:B0E33_10030 or paef:R50345_07360 or vei:Veis_0353.
- Vanillin + H2O + NAD ⇌ Vanillate + NADH + 2 H+ in the cytosol. vanillin:NAD oxidoreductase (EC 1.2.1.67), encoded by pstg:E8M01_18255.

Biosynthesis of unsaturated fatty acids
- 3-Oxostearoyl-CoA + NADPH + H+ ⇌ 3-Hydroxystearoyl-CoA + NADP in the cytosol. rxn07573 (EC 1.1.1.-), encoded by pbq:C3V37_06230.

citrate lyase activation
- Dephospho-CoA + ATP ⇌ 2'-(5''-triphosphoribosyl)-3'-dephospho-CoA + Adenine in the cytosol. Atp:3'-Dephospho-Coa 5-Triphosphoribosyltransferase (EC 2.4.2.52, 2.7.8.25), encoded by pbq:C3V37_03370.

Propanoate metabolism
- Propionyl-CoA + Phosphate ⇌ Propionyl phosphate + CoA in the cytosol. PTAALT-RXN (EC 2.3.1.-, 2.3.1.222, 2.3.1.8), encoded by pbq:C3V37_02865.
- Propionate + ATP ⇌ ADP + Propionyl phosphate in the cytosol. ATP:propanoate phosphotransferase (EC 2.7.2.1, 2.7.2.15), encoded by pbq:C3V37_01945.

Taurine and hypotaurine metabolism
- Phosphate + Acetyl-CoA ⇌ Acetylphosphate + CoA in the cytosol. Acetyl-Coa:Phosphate Acetyltransferase (EC 2.3.1.8), encoded by pbq:C3V37_02865.
- ATP + Acetate ⇌ ADP + Acetylphosphate in the cytosol. Acetate Kinase (Ec:2.7.2.1) (EC 2.7.2.15), encoded by pbq:C3V37_01945.

Aminoacyl-tRNA biosynthesis
- Glu-tRNA(Gln) + H2O + ATP + L-Glutamine ⇌ Gln-tRNA(Gln) + ADP + Phosphate + L-Glutamate + H+ in the cytosol. Glu-Trna(Gln):L-Glutamine Amido-Ligase(Adp-Forming) (EC 6.3.5.7), encoded by sula:BFU36_01755 or pbq:C3V37_07705 or pbq:C3V37_07700 or ert:EUR_22340 or pbq:C3V37_07710.
- Asn-tRNA(Asn) + ADP + Phosphate + L-Glutamate + 2 H+ ⇌ Asp-tRNA(Asn) + H2O + ATP + L-Glutamine in the cytosol. Asp-tRNA(Asn):L-glutamine amido-ligase (ADP-forming) (EC 6.3.5.6), encoded by pbq:C3V37_07705 or pbq:C3V37_07700 or ert:EUR_22340 or pbq:C3V37_07710.

Citrate cycle (TCA cycle)
- L-Malate ⇌ H2O + Fumarate in the cytosol. Fumarate Hydratase (EC 4.2.1.2), encoded by pbq:C3V37_01015 or ccv:CCV52592_0433 or pbq:C3V37_01020.
- Q + Succinate ⇌ QH2 + Fumarate in the cytosol. Complex_II (EC 1.3.5.1), encoded by nca:Noca_4075 or ddh:Desde_3673.

Vitamin B6 metabolism
- 4-(Phosphonooxy)-threonine + NAD ⇌ 2-Amino-3-oxo-4-phosphonooxybutyrate + NADH + H+ in the cytosol. NAD-dependent threonine 4-phosphate dehydrogenase (EC 1.1.1.262), encoded by rhj:HZY79_12550.
- H+ + 2-Amino-3-oxo-4-phosphonooxybutyrate → 3-Amino-2-oxopropyl phosphate + CO2 in the cytosol. rxn05116, encoded by rhj:HZY79_12550.

Drug metabolism - cytochrome P450
- Aldophosphamide + GSH ⇌ 4-Glutathionyl cyclophosphamide + H2O in the cytosol. 4-Glutathionyl Cyclophosphamide Hydrolase (EC 2.5.1.18), encoded by cti:RALTA_B2240.

Caprolactam degradation
- 2-Oxepanone + H2O → 6-Hydroxyhexanoate + H+ in the cytosol. epsilon-Caprolactone lactonohydrolase (EC 3.1.1.-, 3.1.1.17), encoded by fma:FMG_1381 or lmoi:VV02_16325.

Arachidonic acid metabolism
- 15(S)-HPETE + 2 GSH → Oxidized glutathione + 15(S)-HETE + H2O in the cytosol. Glutathione: 15-HPETE oxidoreductase (EC 1.11.1.9), encoded by pbq:C3V37_04215.
- 5(S)-HPETE + 2 GSH → 5-HETE + H2O + Oxidized glutathione in the cytosol. Glutathione: 5-HPETE oxidoreductase (EC 1.11.1.9), encoded by pbq:C3V37_04215.

molybdenum cofactor biosynthesis
- Molybdate + 5'-O-{[({[(5aR,8R,9aR)-2-amino-4-oxo-6-sulfanyl-7-sulfido-3,5,5a,8,9a,10-hexahydro-4H-pyrano[3,2-g]pteridin-8-yl]methoxy}phosphinato)oxy]phosphinato}adenosine + H+ ⇌ Mo-molybdopterin + H2O + AMP in the cytosol. Adenylyl-Molybdopterin:Molybdate Molybdate Transferase (Amp-Forming) (EC 2.10.1.1), encoded by aai:AARI_04680 or iva:Isova_2221.

glycerol degradation V
- Glycerone + Phosphoenolpyruvate → Pyruvate + Glycerone-phosphate in the cytosol. Phosphoenolpyruvate:glycerone phosphotransferase (EC 2.7.1.121), encoded by kphy:AOZ06_46185.

Sphingolipid metabolism
- Sulfatide + H2O ⇌ Cerebroside + Sulfate + H+ in the cytosol. Sulfatide sulfohydrolase (EC 3.1.6.1, 3.1.6.8), encoded by vir:X953_15095.

Steroid hormone biosynthesis
- Estrone 3-sulfate + H2O → Estrone + Sulfate + H+ in the cytosol. Estrone 3-sulfate sulfohydrolase (EC 3.1.6.1, 3.1.6.2), encoded by vir:X953_15095.

Biosynthesis of vancomycin group antibiotics
- dTDP-3-amino-2,3,6-trideoxy-D-threo-hexopyranos-4-ulose + S-Adenosyl-L-methionine → dTDP-3-amino-2,3,6-trideoxy-C-methyl-D-erythro-hexopyranos-4-ulose + S-Adenosyl-homocysteine + H+ in the cytosol. rxn04476, encoded by ahm:TL08_05820.

Butanoate metabolism
- Butanal + NADH + H+ ⇌ n-Butanol + NAD in the cytosol. rxn02527 (EC 1.1.1.-), encoded by pbq:C3V37_03480.
- NADPH + H+ + Butanal ⇌ NADP + n-Butanol in the cytosol. ENZRXN-201-RXN (EC 1.1.1.-), encoded by pbq:C3V37_03480.

N-Glycan biosynthesis
- GDP-mannose + Dolichyl phosphate + H+ ⇌ Dolichyl phosphate D-mannose + GDP in the cytosol. GDPmannose:dolichyl-phosphate O-beta-D-mannosyltransferase (EC 2.4.1.83), encoded by sphz:E3D81_05520.

Streptomycin biosynthesis
- D-Glucose + ATP ⇌ ADP + H+ + D-glucose-6-phosphate in the cytosol. Hexokinase (EC 2.7.1.1, 2.7.1.2), encoded by myl:C3E77_01360.

Glucosinolate biosynthesis
- 2-Oxo acid + L-Methionine ⇌ 4-methylthio 2-oxobutyrate + L-Amino acid in the cytosol. L-methionine:2-oxo-acid aminotransferase (EC 2.6.1.-, 2.6.1.88), encoded by zga:ZOBELLIA_1811.

Pentose and glucuronate interconversions
- UTP + Glucose-1-phosphate ⇌ PPi + UDP-glucose in the cytosol. GALU (EC 2.7.7.9), encoded by pbq:C3V37_03215.

S-methyl-5'-thioadenosine degradation III
- H2O + H+ + 5-Methylthioadenosine ⇌ 5'-Deoxy-5'-methylthioinosine + NH3 in the cytosol. S-Methyl-5'-Thioadenosine Amidohydrolase (EC 3.5.4.31), encoded by pbq:C3V37_01580.

Lipoic acid metabolism
- ATP + (R)-Lipoic acid → PPi + Lipoyl-AMP in the cytosol. ATP:lipoate adenylyltransferase (EC 2.7.7.63), encoded by pbq:C3V37_05265.
- Lipoyl-AMP + Apoprotein ⇌ AMP + 2 H+ + Protein N6-(lipoyl)lysine in the cytosol. rxn07585 (EC 2.7.7.63), encoded by pbq:C3V37_05265.

superpathway of cytosolic glycolysis (plants), pyruvate dehydrogenase and TCA cycle
- NAD + CoA + 2-Oxoglutarate ⇌ Succinyl-CoA + NADH + CO2 in the cytosol. 2-Oxoglutarate dehydrogenase complex (EC 1.2.1.M9, 1.2.4.2, 1.8.1.4), encoded by pbq:C3V37_01955.

Ether lipid metabolism
- Plasmenylethanolamine + H2O ⇌ Aminoethanol + 2-Acyl-1-(1-alkenyl)-sn-glycero-3-phosphate + H+ in the cytosol. R07385 (EC 3.1.4.4), encoded by mah:MEALZ_1687.

Valine, leucine and isoleucine degradation
- Isovaleryl-CoA + FAD ⇌ Dimethylacryloyl-CoA + FADH2 in the cytosol. Isovaleryl-Coa Dehydrogenase (EC 1.3.8.4, 1.3.99.10, 1.3.99.3), encoded by got:AXE85_05995.
- HMG-CoA ⇌ 3-Methylglutaconyl-CoA + H2O in the cytosol. (S)-3-Hydroxy-3-Methylglutaryl-Coa Hydro-Lyase (Trans-3-Methylglutaconyl-Coa-Forming) (EC 4.2.1.18), no gene assigned.

Phenylpropanoid biosynthesis
- 5-Hydroxyferuloyl-CoA + S-Adenosyl-L-methionine ⇌ Sinapoyl-CoA + S-Adenosyl-homocysteine + H+ in the cytosol. S-Adenosyl-L-Methionine:Caffeoyl-Coa 3-O-Methyltransferase (EC 2.1.1.104), encoded by fnu:FN0314.

Glycosphingolipid biosynthesis - ganglio series
- GM2 + H2O ⇌ N-Acetyl-beta-D-galactosamine + GM3 in the cytosol. N-Acetyl-D-galactosaminyl-(N-acetylneuraminyl)-D-galactosyl-D- glucosylceramide N-acetylhexosaminohydrolase (EC 3.2.1.52), encoded by plw:D5F53_14525.

enterobacterial common antigen biosynthesis
- UDP-N-acetylglucosamine + Undecaprenylphosphate ⇌ Undecaprenyl diphospho N-acetyl-glucosamine + UMP in the cytosol. Udp-N-Acetyl-D-Glucosamine:Undecaprenyl-Phosphate N-Acetyl-D-Glucosamine Phosphotransferase (EC 2.7.8.33), encoded by pbq:C3V37_03090.

Butirosin and neomycin biosynthesis
- FMNH2 + NAD ⇌ NADH + FMN + H+ in the cytosol. FMNH2:NAD+ oxidoreductase (EC 1.5.1.-, 1.5.1.29, 1.5.1.39), encoded by lje:BUE77_07795.

pyrimidine deoxyribonucleosides salvage
- TTP + Deoxycytidine ⇌ H+ + dCMP + dTDP in the cytosol. Ara-C Kinase (EC 2.7.1.74), no gene assigned.

L-methionine biosynthesis IV (archaea)
- 2 Reduced-ferredoxins + 3 H+ + H2S + L-Aspartate4-semialdehyde ⇌ 2 Oxidized-ferredoxins + H2O + Homocysteine in the cytosol. rxn41427_c (EC 2.8.1.m), no gene assigned.

pyoverdine I biosynthesis
- 2 N5-formyl-N5-hydroxy-L-ornithine + 11 ATP + L-Glutamate + L-Lysine + L-Arginine + 2 L-Serine + L-Tyrosine + 2 L-Threonine + L-2,4-Diaminobutyrate ⇌ ferribactin + H2O + 11 PPi + 11 AMP + 22 H+ in the cytosol. rxn42091_c, no gene assigned.
- 2 N5-formyl-N5-hydroxy-L-ornithine + L-Glutamate + L-Lysine + L-Arginine + 2 L-Serine + L-Tyrosine + 2 L-Threonine + L-2,4-Diaminobutyrate ⇌ ferribactin + 12 H2O in the cytosol. RXN-11126, no gene assigned.

2-amino-3-carboxymuconate semialdehyde degradation to glutaryl-CoA
- NAD + 2-Oxoadipate ⇌ (3E)-2-oxohex-3-enedioate + NADH + H+ in the cytosol. rxn44063_c, no gene assigned.

L-lysine degradation XI (mammalian)
- Allysine + NAD(P)+ + H2O ⇌ NADH-P-OR-NOP + 2 H+ + L-2-Aminoadipate in the cytosol. L-Alpha-Aminoadipate Delta-Semialdehyde:Nad+ Oxidoreductase (EC 1.2.1.31), no gene assigned.

nitrate reduction I (denitrification)
- Nitrate [extracellular] + Nitrite [extracellular] ⇌ Nitrite [cytosol] + Nitrate [cytosol]. Trans-Rxn0-239.Cp, no gene assigned.

nitrite-dependent anaerobic methane oxidation
- 2 NO ⇌ O2 + N2 in the cytosol. R09996, no gene assigned.

indole-3-acetate degradation
- O2 + 3 H+ + Anthranilate + NADH-P-OR-NOP ⇌ Catechol + CO2 + NH3 + NAD(P)+ in the cytosol. Anthranilate Hydroxylase (EC 1.14.12.1), no gene assigned.

capsaicin biosynthesis
- Isobutyryl-CoA + 3 H2O + H+ + 2 Malonyl-acyl-carrierprotein- ⇌ (E)-8-methyl-6-nonenoate + 4 O2 + CoA + 2 ACP in the cytosol. RXN-8926, no gene assigned.
- 9 NADPH + 8 H+ + Isobutyryl-CoA + 2 Malonyl-acyl-carrierprotein- ⇌ 5 H2O + 9 NADP + CoA + 2 ACP + (E)-8-methyl-6-nonenoate in the cytosol. rxn41088_c, no gene assigned.

4-aminophenol degradation
- p-Aminophenol + H2O + H+ ⇌ Quinol + NH3 in the cytosol. benzene-1,4-diol synthase (EC 3.5.4.-), no gene assigned.

NAD de novo biosynthesis II (from tryptophan)
- O2 + L-Tryptophan → N-formyl-L-kynurenine in the cytosol. Indoleamine 2,3-Dioxygenase (EC 1.13.11.11, 1.13.11.52), no gene assigned.
- N-formyl-L-kynurenine + H2O ⇌ Kynurenine + Formate + H+ in the cytosol. Formylkynureninase (EC 3.5.1.9), no gene assigned.

rubber biosynthesis
- Isopentenyldiphosphate + Farnesyldiphosphate → trans,trans,cis-Geranylgeranyl diphosphate + PPi + H+ in the cytosol. Farnesyl Diphosphate:Isopentenyl Diphosphate Farnesyl Cistransferase (EC 2.5.1.-), no gene assigned.

L-lysine biosynthesis I
- Pyruvate + L-Aspartate4-semialdehyde → Dihydrodipicolinate + 2 H2O + H+ in the cytosol. L-Aspartate-4-Semialdehyde Hydro-Lyase (Adding Pyruvate And Cyclizing) (EC 4.2.1.52), no gene assigned.

superpathway of fatty acid biosynthesis initiation (E. coli)
- Malonyl-acyl-carrierprotein- ⇌ Acetyl-ACP + CO2 in the cytosol. Malonyl-[Acyl-Carrier-Protein] Carboxy-Lyase (EC 2.3.1.-, 2.3.1.41, 4.1.1.-), no gene assigned.

nitrate reduction V (assimilatory)
- 4 H+ + Nitrite + 3 NADH-P-OR-NOP ⇌ 2 H2O + NH3 + 3 NAD(P)+ in the cytosol. Nitrite reductase (NAD(P)H) (EC 1.7.1.4), no gene assigned.

orthanilate degradation
- (2Z,4E)-2-hydroxyhexa-2,4-dienedioate ⇌ (3E)-2-oxohex-3-enedioate in the cytosol. RXN-13120, no gene assigned.

iron reduction and absorption
- 2 Fe2+ [extracellular] ⇌ 2 Fe2+ [cytosol]. RXN-9458.ce, no gene assigned.

superpathway of aromatic compound degradation via 3-oxoadipate
- H2O + Kynurenine → L-Alanine + H+ + Anthranilate in the cytosol. L-kynurenine hydrolase (EC 3.7.1.3), no gene assigned.

nitrate reduction II (assimilatory)
- 2 H2O + NH3 + 6 Oxidized-ferredoxins ⇌ 7 H+ + Nitrite + 6 Reduced-ferredoxins in the cytosol. Ferredoxin-Nitrite Reductase (EC 1.7.7.1), no gene assigned.

nitrogen fixation II (flavodoxin)
- H2O + ATP + 7 H+ + N2 + 6 Reduced-flavodoxins ⇌ ADP + Phosphate + 2 NH3 + 6 Oxidized-flavodoxins in the cytosol. Reduced Flavodoxin:Dinitrogen Oxidoreductase (Atp-Hydrolysing) (EC 1.19.6.1), no gene assigned.

L-leucine degradation I
- NAD + CoA + 4MOP ⇌ Isovaleryl-CoA + NADH + CO2 in the cytosol. 4-Methyl-2-Oxopentanoate:Nad+ Oxidoreductase (Coa-Mehtylpropanoylating) (EC 1.2.1.25), no gene assigned.

oleoresin monoterpene volatiles biosynthesis
- Geranyldiphosphate → PPi + H+ + (-)-beta-Phellandrene in the cytosol. (-)-Beta-Phellandrene Synthase (EC 4.2.3.52), no gene assigned.

Monoterpenoid biosynthesis
- H2O + Geranyldiphosphate ⇌ Fenchyl alcohol + PPi + H+ in the cytosol. Geranyl-Diphosphate Diphosphate-Lyase [Cyclizing, (-)-Endo-Fenchol-Forming] (EC 4.2.3.10), no gene assigned.

L-lysine degradation VI
- 2-Oxoglutarate + L-Lysine ⇌ L-Glutamate + Allysine in the cytosol. L-Lysine:2-Oxoglutarate 6-Aminotransferase, no gene assigned.

poly(ribitol phosphate) wall teichoic acid biosynthesis I (B. subtilis)
- Undecaprenyl diphospho N-acetyl-glucosamine + UDP-N-acetyl-D-mannosamine ⇌ N-Acetyl-beta-D-mannosaminyl-1,4-N-acetyl-D- glucosaminyldiphosphoundecaprenol + UDP in the cytosol. Udp-N-Acetyl-D-Mannosamine:N-Acetyl-Beta-D-Glucosaminyldiphosphoundecaprenol Beta-1,4-N-Acetylmannosaminyltransferase (EC 2.4.1.187), no gene assigned.

Tyrosine metabolism
- 2 p-hydroxyphenylpyruvate + O2 → 2 4-Hydroxyphenylacetate + 2 CO2 in the cytosol. 4-Hydroxyphenylpyruvate:oxygen oxidoreductase (decarboxylating) (EC 1.2.3.13), no gene assigned.

fatty acid biosynthesis (plant mitochondria)
- 2 Malonyl-acyl-carrierprotein- ⇌ 2 CO2 + Acetoacetyl-ACP + ACP in the cytosol. RXN-12361 (EC 2.3.1.-), no gene assigned.

toluene degradation IV (aerobic) (via catechol)
- H2O + NAD + 2-Hydroxymuconic semialdehyde ⇌ NADH + 2 H+ + (2Z,4E)-2-hydroxyhexa-2,4-dienedioate in the cytosol. rxn40789_c (EC 1.2.1.85), no gene assigned.

Bisphenol degradation
- H2O + 4-Hydroxyphenylacetate ⇌ Acetate + Quinol in the cytosol. aryl-ester hydrolase (EC 3.1.1.-, 3.1.1.2), no gene assigned.

1,3-propanediol biosynthesis (engineered)
- D-Glucose [extracellular] + H+ [extracellular] ⇌ D-Glucose [cytosol] + H+ [cytosol]. D-glucose transport in via proton symport, no gene assigned.